One subsystem of Path2Models BMID000000141162, a genome-scale metabolic model of Pseudomonas aeruginosa (strain PA7): 21 reactions and 45 genes.
The model assigns no subsystems; reactions are grouped by the KEGG pathway of their KEGG reaction, so a group may be only a fragment of its pathway. Arrows are two-way because the pipeline did not curate directions.

1. 4-imidazolone-5-propanoate amidohydrolase, EC 3.5.2.7
   H(+) + H2O + 4-Imidazolone-5-propanoate <-> H(+) + N-formimidoyl-L-glutamate(1-)  (intracellular)
   Genes: PSPA7_5826 or MetaCyc_GHMY_5825_MONOMER

2. N-Formimino-L-glutamate iminohydrolase, EC 3.5.3.13
   H2O + N-formimidoyl-L-glutamate(1-) <-> N-formyl-L-glutamate(2-) + NH4(+)  (intracellular)
   Genes: PSPA7_5839 or MetaCyc_GHMY_5838_MONOMER

3. N-Formyl-L-glutamate amidohydrolase, EC 3.5.1.68
   formate + L-glutamate <-> N-formyl-L-glutamate(2-) + H2O  (intracellular)
   Genes: MetaCyc_GHMY_5824_MONOMER

4. L-histidine ammonia-lyase (urocanate-forming), EC 4.3.1.3
   NH4(+) + trans-urocanate <-> L-histidine zwitterion  (intracellular)
   Genes: PSPA7_5827 or PSPA7_5831 or MetaCyc_GHMY_5826_MONOMER or MetaCyc_GHMY_5830_MONOMER

5. L-histidinal:NAD+ oxidoreductase, EC 1.1.1.23
   H2O + L-histidinal + NAD(+) <-> 2 H(+) + NADH(2-) + L-histidine zwitterion  (intracellular)
   Genes: PSPA7_5020 or MetaCyc_GHMY_5019_MONOMER

6. Imidazole acetaldehyde:NAD+ oxidoreductase, EC 1.2.1.3
   2 H(+) + NADH(2-) + imidazole-4-acetate <-> imidazole-4-acetaldehyde + H2O + NAD(+)  (intracellular)
   Genes: PSPA7_1085 or PSPA7_3310 or PSPA7_4356 or PSPA7_5622 or MetaCyc_GHMY_1085_MONOMER

7. L-Histidinol:NAD+ oxidoreductase, EC 1.1.1.23
   H(+) + NADH(2-) + L-histidinal <-> L-histidinol(1+) + NAD(+)  (intracellular)
   Genes: PSPA7_5020 or MetaCyc_GHMY_5019_MONOMER

8. L-Histidinol-phosphate phosphohydrolase, EC 3.1.3.15
   L-histidinol(1+) + phosphate <-> L-histidinol phosphate(1-) + H2O  (intracellular)
   Genes: MetaCyc_GHMY_5878_MONOMER

9. 5-Amino-2-oxopentanoate:2-oxoglutarate aminotransferase, EC 2.6.1.9
   3-(imidazol-4-yl)-2-oxopropyl phosphate(2-) + L-glutamate <-> L-histidinol phosphate(1-) + 2-oxoglutarate  (intracellular)
   Genes: PSPA7_1964 or PSPA7_2705 or PSPA7_5019 or MetaCyc_GHMY_1964_MONOMER or MetaCyc_GHMY_5018_MONOMER

10. R00270
   H(+) + H2O + 4-oxoglutaramate <-> H(+) + NH4(+) + 2-oxoglutarate  (intracellular)

11. N-Methylhistamine:oxygen oxidoreductase (deaminating) (copper-containing), EC 1.4.3.4
   H2O + N(tele)-methylhistaminium + dioxygen <-> NH4(+) + hydrogen peroxide + 1-methylimidazole-4-acetaldehyde  (intracellular)
   Genes: PSPA7_0521

12. N-Formimino-L-glutamate formiminohydrolase, EC 3.5.3.8
   H2O + N-formimidoyl-L-glutamate(1-) <-> formamide + L-glutamate  (intracellular)
   Genes: PSPA7_1954 or PSPA7_5824 or MetaCyc_GHMY_1954_MONOMER

13. R04558, EC 2.4.2.-, 4.1.3.-
   H(+) + D-erythro-1-(imidazol-4-yl)glycerol 3-phosphate(2-) + 5-amino-1-(5-phospho-D-ribosyl)imidazole-4-carboxamide(2-) + L-glutamate <-> 5-[(5-phospho-1-deoxy-D-ribulos-1-ylimino)methylamino]-1-(5-phospho-D-ribosyl)imidazole-4-carboxamide + L-glutamine zwitterion  (intracellular)
   Genes: PSPA7_1979 or PSPA7_5875 or PSPA7_5878 or MetaCyc_GHMY_1979_MONOMER or MetaCyc_GHMY_5874_MONOMER or MetaCyc_GHMY_5877_MONOMER

14. N-(5'-Phospho-D-ribosylformimino)-5-amino-1- (5''-phospho-D-ribosyl)-4-imidazolecarboxamide ketol-isomerase, EC 5.3.1.16
   1-(5-phospho-D-ribosyl)-5-[(5-phospho-D-ribosylamino)methylideneamino]imidazole-4-carboxamide(4-) <-> 5-[(5-phospho-1-deoxy-D-ribulos-1-ylimino)methylamino]-1-(5-phospho-D-ribosyl)imidazole-4-carboxamide  (intracellular)
   Genes: PSPA7_5876 or MetaCyc_GHMY_5875_MONOMER

15. 5-Formiminotetrahydrofolate:L-glutamate N-formiminotransferase, EC 2.1.2.5, 4.3.1.4
   L-glutamate + 5-formimidoyltetrahydrofolate(2-) <-> N-formimidoyl-L-glutamate(1-) + (6S)-5,6,7,8-tetrahydrofolate  (intracellular)
   Genes: PSPA7_1954 or PSPA7_5824

16. 4,5-Dihydro-4-oxo-5-imidazolepropanoate hydro-lyase, EC 4.2.1.49
   H(+) + 4-Imidazolone-5-propanoate <-> H(+) + H2O + trans-urocanate  (intracellular)
   Genes: PSPA7_5833 or MetaCyc_GHMY_5832_MONOMER

17. 1-(5-phospho-D-ribosyl)-ATP:diphosphate phospho-alpha-D-ribosyl-transferase, EC 2.4.2.17
   ATP + 5-phosphoribosyl diphosphate <-> diphosphate(3-) + 1-(5-phospho-D-ribosyl)-ATP  (intracellular)
   Genes: PSPA7_5021 or PSPA7_5668 or MetaCyc_GHMY_5667_MONOMER or MetaCyc_GHMY_5020_MONOMER

18. Phosphoribosyl-ATP pyrophosphohydrolase, EC 3.6.1.31
   H(+) + diphosphate(3-) + 1-(5-phosphoribosyl)-5'-AMP <-> 1-(5-phospho-D-ribosyl)-ATP + H2O  (intracellular)
   Genes: PSPA7_5806 or MetaCyc_GHMY_5805_MONOMER

19. D-erythro-1-(Imidazol-4-yl)glycerol 3-phosphate hydro-lyase, EC 4.2.1.19
   3-(imidazol-4-yl)-2-oxopropyl phosphate(2-) + H2O <-> D-erythro-1-(imidazol-4-yl)glycerol 3-phosphate(2-)  (intracellular)
   Genes: PSPA7_5879 or MetaCyc_GHMY_5878_MONOMER

20. 1-(5-phospho-D-ribosyl)-AMP 1,6-hydrolase, EC 3.5.4.19
   1-(5-phospho-D-ribosyl)-5-[(5-phospho-D-ribosylamino)methylideneamino]imidazole-4-carboxamide(4-) <-> 1-(5-phosphoribosyl)-5'-AMP + H2O  (intracellular)
   Genes: PSPA7_5805 or MetaCyc_GHMY_5804_MONOMER

21. R04282
   H(+) + H2O + 4-Imidazolone-5-propanoate <-> H(+) + formyl-isoglutamine  (intracellular)

Subsystem: Histidine metabolism